2026097.4 (emmamglass/bacterialvaginosis_interactions): Tyrosine metabolism
Organism: Bifidobacteriaceae bacterium VN002
4 reactions and 5 genes.
The model file names no subsystems; reactions are grouped by the subsystem or pathway that their identifiers have in BiGG, VMH, KEGG or MetaCyc, so a group may be only a fragment of its pathway.
The model names genes by KEGG entries, such as nsl:BOX37_19980. These are probably homologs, not this organism's own genes.

reaction | equation | compartment | EC | gene rule | PMID
rxn00801_c: 3-Fumarylpyruvate Fumarylhydrolase | 3-Fumarylpyruvate + H2O → Pyruvate + H+ + Fumarate | cytosol | 3.7.1.-, 3.7.1.20, 3.7.1.5 | nsl:BOX37_19980 | -
rxn38318_c: 3,4-Dihydroxyphenylglycolaldehyde Reductase | 3,4-Dihydroxymandelaldehyde + NADH + H+ ⇌ 3,4-Dihydroxyphenylethyleneglycol + NAD | cytosol | 1.1.1.1 | gvh:HMPREF9231_0240 or gvg:HMPREF0421_20841 | -
rxn01494_c: 3,4-Dihydroxy-L-Phenylalanine:Oxygen 4,5-Oxidoreductase (Recyclizing) | L-Dopa + O2 → 4-(L-Alanin-3-yl)-2-hydroxy-cis,cis-muconate 6-semialdehyde + H+ | cytosol | 1.13.11.-, 1.13.11.29 | mtv:RVBD_0781 | -
rxn02397_c: 3-(4-Hydroxyphenyl)pyruvate keto-enol-isomerase | p-hydroxyphenylpyruvate → 4-Hydroxy-enol-phenylpyruvate | cytosol | 5.3.2.1 | tee:Tel_09965 | -